A KEGG organism pathway
Organism: Mycobacterium tuberculosis 7199-99 (Prokaryotes > Bacteria > Actinomycetota > Mycobacterium)
Derived from the reference map by orthology, which does not show that the pathway is active here.
Only part of this genome's gene assignments is listed here.

Reactions
  5-Aminopentanoate <=> 5-Oxopentanoate. 5-Aminopentanoate + 2-Oxoglutarate <=> 5-Oxopentanoate + L-Glutamate (R02274, EC 2.6.1.48). Catalysed by 4-aminobutyrate aminotransferase / (S)-3-amino-2-methylpropionate transaminase / 5-aminovalerate transaminase: MT7199_2620.
  5-Oxopentanoate <=> Glutarate. 5-Oxopentanoate + NAD+ + H2O <=> Glutarate + NADH + H+ (R02401, EC 1.2.1.20). Catalysed by succinate-semialdehyde dehydrogenase / glutarate-semialdehyde dehydrogenase: MT7199_0238, MT7199_1754.
  Glutaryl-CoA => Crotonoyl-CoA. Glutaryl-CoA + Electron-transferring flavoprotein <=> Crotonoyl-CoA + Reduced electron-transferring flavoprotein + CO2 (R02488, EC 1.3.8.6). Catalysed by glutaryl-CoA dehydrogenase: MT7199_0405.
  Crotonoyl-CoA => (S)-3-Hydroxybutanoyl-CoA. (S)-3-Hydroxybutanoyl-CoA <=> Crotonoyl-CoA + H2O (R03026, EC 4.2.1.17). Catalysed by enoyl-CoA hydratase: MT7199_1095, echA12 (MT7199_1503), MT7199_2517, MT7199_3073; 3-hydroxyacyl-CoA dehydrogenase / enoyl-CoA hydratase / 3-hydroxybutyryl-CoA epimerase: fadB (MT7199_0879).
  (S)-3-Hydroxybutanoyl-CoA <=> Acetoacetyl-CoA. (S)-3-Hydroxybutanoyl-CoA + NAD+ <=> Acetoacetyl-CoA + NADH + H+ (R01975, EC 1.1.1.35). Catalysed by 3-hydroxyacyl-CoA dehydrogenase / enoyl-CoA hydratase / 3-hydroxybutyryl-CoA epimerase: fadB.
  Acetoacetyl-CoA => Acetyl-CoA. 2 Acetyl-CoA <=> CoA + Acetoacetyl-CoA (R00238, EC 2.3.1.9). Catalysed by acetyl-CoA C-acetyltransferase: MT7199_0248, MT7199_0878, MT7199_0933, MT7199_1099, MT7199_1355, MT7199_1893, ltp3b (MT7199_3584), MT7199_3608, MT7199_3618.
  Enzyme N6-(dihydrolipoyl)lysine => Enzyme N6-(lipoyl)lysine. Enzyme N6-(dihydrolipoyl)lysine + NAD+ <=> Enzyme N6-(lipoyl)lysine + NADH + H+ (R07618, EC 1.8.1.4). Catalysed by dihydrolipoyl dehydrogenase: lpdC (MT7199_0471).
  (S)-5-Amino-3-oxohexanoic acid => Acetoacetate + L-3-Aminobutyryl-CoA. (S)-5-Amino-3-oxohexanoic acid + Acetyl-CoA <=> L-3-Aminobutyryl-CoA + Acetoacetate (R10564, EC 2.3.1.247). Catalysed by 3-keto-5-aminohexanoate cleavage enzyme: MT7199_1741.
  4-Trimethylammoniobutanal => 4-Trimethylammoniobutanoate. 4-Trimethylammoniobutanal + NAD+ + H2O <=> 4-Trimethylammoniobutanoate + NADH + H+ (R03283, EC 1.2.1.3). Catalysed by aldehyde dehydrogenase (NAD+): MT7199_0149, MT7199_0227, MT7199_0789.

This pathway is Lysine degradation - Mycobacterium tuberculosis 7199-99.
KEGG pathway mtub00310
Class: Metabolism > Amino acid metabolism
